A KEGG organism pathway
Organism: Campylobacter subantarcticus LMG 24377 (Prokaryotes > Bacteria > Campylobacterota > Campylobacter) (part 3 of 5)
Genes are placed on KEGG's reference pathway by orthology. The organism may not use every step.

[Reaction sequence 37]
6) D-Glyceraldehyde 3-phosphate <=> 3-Phospho-D-glyceroyl phosphate. Reaction R01061 (gapA), as in step 5 of reaction sequence 5.
7) 3-Phospho-D-glyceroyl phosphate <=> 3-Phospho-D-glycerate. Reaction R01512 (pgk), as in step 4 of reaction sequence 5.
8) 3-Phospho-D-glycerate <=> 2-Phospho-D-glycerate. Reaction R01518 (CSUB8523_1103, pgm), as in step 3 of reaction sequence 5.
9) 2-Phospho-D-glycerate <=> Phosphoenolpyruvate. Reaction R00658 (eno), as in step 2 of reaction sequence 5.
10) Phosphoenolpyruvate <=> Pyruvate. ATP + Pyruvate <=> ADP + Phosphoenolpyruvate (R00200, EC 2.7.1.40). Catalysed by pyruvate kinase: pykF (CSUB8523_0500).

[Reaction sequence 38 (genes listed for only part of it)]
1) D-Glyceraldehyde 3-phosphate + Pyruvate <=> 1-Deoxy-D-xylulose 5-phosphate. Pyruvate + D-Glyceraldehyde 3-phosphate <=> 1-Deoxy-D-xylulose 5-phosphate + CO2 (R05636, EC 2.2.1.7). Catalysed by 1-deoxy-D-xylulose-5-phosphate synthase: dxs (CSUB8523_1633).
2) 1-Deoxy-D-xylulose 5-phosphate <=> 2-C-Methyl-D-erythritol 4-phosphate. 2-C-Methyl-D-erythritol 4-phosphate + NADP+ <=> 1-Deoxy-D-xylulose 5-phosphate + NADPH + H+ (R05688, EC 1.1.1.267). Catalysed by 1-deoxy-D-xylulose-5-phosphate reductoisomerase: dxr (CSUB8523_1847).
3) 2-C-Methyl-D-erythritol 4-phosphate <=> 4-(Cytidine 5'-diphospho)-2-C-methyl-D-erythritol. 2-C-Methyl-D-erythritol 4-phosphate + CTP <=> 4-(Cytidine 5'-diphospho)-2-C-methyl-D-erythritol + Diphosphate (R05633, EC 2.7.7.60). Catalysed by 2-C-methyl-D-erythritol 4-phosphate cytidylyltransferase / 2-C-methyl-D-erythritol 2,4-cyclodiphosphate synthase: ispDF (CSUB8523_0250).
4) 4-(Cytidine 5'-diphospho)-2-C-methyl-D-erythritol <=> 2-Phospho-4-(cytidine 5'-diphospho)-2-C-methyl-D-erythritol. 4-(Cytidine 5'-diphospho)-2-C-methyl-D-erythritol + ATP <=> 2-Phospho-4-(cytidine 5'-diphospho)-2-C-methyl-D-erythritol + ADP (R05634, EC 2.7.1.148). Catalysed by 4-diphosphocytidyl-2-C-methyl-D-erythritol kinase: ispE (CSUB8523_1330).
5) 2-Phospho-4-(cytidine 5'-diphospho)-2-C-methyl-D-erythritol <=> 2-C-Methyl-D-erythritol 2,4-cyclodiphosphate. 2-Phospho-4-(cytidine 5'-diphospho)-2-C-methyl-D-erythritol <=> 2-C-Methyl-D-erythritol 2,4-cyclodiphosphate + CMP (R05637, EC 4.6.1.12). Catalysed by 2-C-methyl-D-erythritol 4-phosphate cytidylyltransferase / 2-C-methyl-D-erythritol 2,4-cyclodiphosphate synthase: ispDF.
6) 2-C-Methyl-D-erythritol 2,4-cyclodiphosphate <=> 1-Hydroxy-2-methyl-2-butenyl 4-diphosphate. 2-C-Methyl-D-erythritol 2,4-cyclodiphosphate + 2 Reduced ferredoxin <=> 1-Hydroxy-2-methyl-2-butenyl 4-diphosphate + H2O + 2 Oxidized ferredoxin (R08689, EC 1.17.7.1). Catalysed by (E)-4-hydroxy-3-methylbut-2-enyl-diphosphate synthase: ispG (CSUB8523_1459). Alternatively: 1-Hydroxy-2-methyl-2-butenyl 4-diphosphate + H2O + Oxidized flavodoxin <=> 2-C-Methyl-D-erythritol 2,4-cyclodiphosphate + Reduced flavodoxin (R10859, EC 1.17.7.3). Catalysed by (E)-4-hydroxy-3-methylbut-2-enyl-diphosphate synthase: ispG.
7) 1-Hydroxy-2-methyl-2-butenyl 4-diphosphate <=> Isopentenyl diphosphate. 1-Hydroxy-2-methyl-2-butenyl 4-diphosphate + 2 Reduced ferredoxin + 2 H+ <=> Isopentenyl diphosphate + 2 Oxidized ferredoxin + H2O (R05884, EC 1.17.7.4). Catalysed by 4-hydroxy-3-methylbut-2-en-1-yl diphosphate reductase: ispH (CSUB8523_1473).
8) Isopentenyl diphosphate <=> Dimethylallyl diphosphate. Reaction R01123. No gene is listed for this step.

[Reaction sequence 39 (genes listed for only part of it)]
1) Malonyl-[acyl-carrier protein] <=> Malonyl-[acp] methyl ester. S-Adenosyl-L-methionine + Malonyl-[acyl-carrier protein] <=> S-Adenosyl-L-homocysteine + Malonyl-[acp] methyl ester (R09543, EC 2.1.1.197). Catalysed by malonyl-CoA O-methyltransferase: bioC (CSUB8523_1671).
2) Malonyl-[acp] methyl ester <=> 3-Ketoglutaryl-[acp] methyl ester. Malonyl-[acp] methyl ester + Malonyl-[acyl-carrier protein] <=> 3-Ketoglutaryl-[acp] methyl ester + CO2 + Acyl-carrier protein (R10115, EC 2.3.1.179). Catalysed by 3-oxoacyl-[acyl-carrier-protein] synthase II: fabF.
3) 3-Ketoglutaryl-[acp] methyl ester <=> 3-Hydroxyglutaryl-[acp] methyl ester. 3-Ketoglutaryl-[acp] methyl ester + NADPH + H+ <=> 3-Hydroxyglutaryl-[acp] methyl ester + NADP+ (R10116, EC 1.1.1.100). Catalysed by 3-oxoacyl-[acyl-carrier protein] reductase: CSUB8523_0270, fabG (CSUB8523_0282), ptmA (CSUB8523_1512).
4) 3-Hydroxyglutaryl-[acp] methyl ester <=> Enoylglutaryl-[acp] methyl ester. 3-Hydroxyglutaryl-[acp] methyl ester <=> Enoylglutaryl-[acp] methyl ester + H2O (R10117, EC 4.2.1.59). Catalysed by 3-hydroxyacyl-[acyl-carrier-protein] dehydratase: fabZ (CSUB8523_1687).
5) Enoylglutaryl-[acp] methyl ester <=> Glutaryl-[acp] methyl ester. Reaction R10118. No gene is listed for this step.
6) Glutaryl-[acp] methyl ester <=> 3-Ketopimeloyl-[acp] methyl ester. Glutaryl-[acp] methyl ester + Malonyl-[acyl-carrier protein] <=> 3-Ketopimeloyl-[acp] methyl ester + CO2 + Acyl-carrier protein (R10119, EC 2.3.1.179). Catalysed by 3-oxoacyl-[acyl-carrier-protein] synthase II: fabF.
7) 3-Ketopimeloyl-[acp] methyl ester <=> 3-Hydroxypimeloyl-[acp] methyl ester. 3-Ketopimeloyl-[acp] methyl ester + NADPH + H+ <=> 3-Hydroxypimeloyl-[acp] methyl ester + NADP+ (R10120, EC 1.1.1.100). Catalysed by 3-oxoacyl-[acyl-carrier protein] reductase: CSUB8523_0270, fabG, ptmA.
8) 3-Hydroxypimeloyl-[acp] methyl ester <=> Enoylpimeloyl-[acp] methyl ester. 3-Hydroxypimeloyl-[acp] methyl ester <=> Enoylpimeloyl-[acp] methyl ester + H2O (R10121, EC 4.2.1.59). Catalysed by 3-hydroxyacyl-[acyl-carrier-protein] dehydratase: fabZ.
9) Enoylpimeloyl-[acp] methyl ester <=> Pimeloyl-[acyl-carrier protein] methyl ester. Reaction R10122. No gene is listed for this step.
10) Pimeloyl-[acyl-carrier protein] methyl ester <=> Pimeloyl-[acyl-carrier protein]. Pimeloyl-[acyl-carrier protein] methyl ester + H2O <=> Pimeloyl-[acyl-carrier protein] + Methanol (R09725, EC 3.1.1.85). Catalysed by pimeloyl-[acyl-carrier protein] methyl ester esterase: CSUB8523_1672.

[Reaction sequence 40 (genes listed for only part of it)]
1) Sulfur-carrier protein <=> Adenylyl-[sulfur-carrier protein]. Sulfur-carrier protein + ATP <=> Adenylyl-[sulfur-carrier protein] + Diphosphate (R07459, EC 2.7.7.73). Catalysed by sulfur carrier protein ThiS adenylyltransferase: thiF (CSUB8523_1420).
2) Adenylyl-[sulfur-carrier protein] <=> Thiocarboxy-[sulfur-carrier protein]. Reaction R07461. No gene is listed for this step.
3) New starting compound: L-Tyrosine <=> Iminoglycine. L-Tyrosine + S-Adenosyl-L-methionine + Reduced acceptor <=> Iminoglycine + 4-Cresol + 5'-Deoxyadenosine + L-Methionine + Acceptor (R10246, EC 4.1.99.19). Catalysed by 2-iminoacetate synthase: thiH (CSUB8523_1418).
4) 1-Deoxy-D-xylulose 5-phosphate + Iminoglycine + Thiocarboxy-[sulfur-carrier protein] <=> 2-[(2R,5Z)-2-Carboxy-4-methylthiazol-5(2H)-ylidene]ethyl phosphate. 1-Deoxy-D-xylulose 5-phosphate + Iminoglycine + Thiocarboxy-[sulfur-carrier protein] <=> 2-[(2R,5Z)-2-Carboxy-4-methylthiazol-5(2H)-ylidene]ethyl phosphate + Sulfur-carrier protein + 2 H2O (R10247, EC 2.8.1.10). Catalysed by thiazole synthase: thiG (CSUB8523_1419).
5) 2-[(2R,5Z)-2-Carboxy-4-methylthiazol-5(2H)-ylidene]ethyl phosphate <=> 2-(2-Carboxy-4-methylthiazol-5-yl)ethyl phosphate. Reaction R09977. No gene is listed for this step.
6) New starting compound: Aminoimidazole ribotide <=> 4-Amino-2-methyl-5-(phosphooxymethyl)pyrimidine. Aminoimidazole ribotide + S-Adenosyl-L-methionine <=> 4-Amino-2-methyl-5-(phosphooxymethyl)pyrimidine + 5'-Deoxyadenosine + L-Methionine + Formate + CO (R03472, EC 4.1.99.17). Catalysed by phosphomethylpyrimidine synthase: thiC (CSUB8523_1296).
7) 4-Amino-2-methyl-5-(phosphooxymethyl)pyrimidine <=> 4-Amino-5-hydroxymethyl-2-methylpyrimidine diphosphate. Reaction R04509 (thiD), as in step 3 of reaction sequence 22.
8) 4-Amino-5-hydroxymethyl-2-methylpyrimidine diphosphate + 2-(2-Carboxy-4-methylthiazol-5-yl)ethyl phosphate <=> Thiamin monophosphate. 4-Amino-5-hydroxymethyl-2-methylpyrimidine diphosphate + 2-(2-Carboxy-4-methylthiazol-5-yl)ethyl phosphate <=> Thiamin monophosphate + Diphosphate + CO2 (R10712, EC 2.5.1.3). Catalysed by thiamine-phosphate pyrophosphorylase: thiE, CSUB8523_1417.
9) Thiamin monophosphate <=> Thiamin diphosphate. ATP + Thiamin monophosphate <=> ADP + Thiamin diphosphate (R00617, EC 2.7.4.16). Catalysed by thiamine-monophosphate kinase: thiL (CSUB8523_0423).

[Reaction sequence 41]
1) L-Glutamine <=> Carbamoyl phosphate. 2 ATP + L-Glutamine + HCO3- + H2O <=> 2 ADP + Orthophosphate + L-Glutamate + Carbamoyl phosphate (R00575, EC 6.3.5.5). Catalysed by carbamoyl-phosphate synthase large subunit: carB (CSUB8523_1682); carbamoyl-phosphate synthase small subunit: carA (CSUB8523_0389).
2) Carbamoyl phosphate <=> N-Carbamoyl-L-aspartate. Carbamoyl phosphate + L-Aspartate <=> Orthophosphate + N-Carbamoyl-L-aspartate (R01397, EC 2.1.3.2). Catalysed by aspartate carbamoyltransferase catalytic subunit: pyrB (CSUB8523_1324).
3) N-Carbamoyl-L-aspartate <=> (S)-Dihydroorotate. (S)-Dihydroorotate + H2O <=> N-Carbamoyl-L-aspartate (R01993, EC 3.5.2.3). Catalysed by dihydroorotase: pyrC (CSUB8523_0046), pyrC2 (CSUB8523_1487).
4) (S)-Dihydroorotate <=> Orotate. (S)-Dihydroorotate + Quinone <=> Orotate + Hydroquinone (R01868, EC 1.3.5.2). Catalysed by dihydroorotate dehydrogenase: pyrD (CSUB8523_0756).
5) Orotate + 5-Phospho-alpha-D-ribose 1-diphosphate <=> Orotidine 5'-phosphate. Orotidine 5'-phosphate + Diphosphate <=> Orotate + 5-Phospho-alpha-D-ribose 1-diphosphate (R01870, EC 2.4.2.10). Catalysed by orotate phosphoribosyltransferase: pyrE (CSUB8523_1814).
6) Orotidine 5'-phosphate <=> UMP. Orotidine 5'-phosphate <=> UMP + CO2 (R00965, EC 4.1.1.23). Catalysed by orotidine-5'-phosphate decarboxylase: pyrF (CSUB8523_0565).

[Reaction sequence 42 (genes listed for only part of it)]
1) 2-Oxoglutarate + Enzyme N6-(lipoyl)lysine => [Dihydrolipoyllysine-residue succinyltransferase] S-succinyldihydrolipoyllysine. Reaction R00621 then R03316 or R01700. No gene is listed for this step.
2) [Dihydrolipoyllysine-residue succinyltransferase] S-succinyldihydrolipoyllysine => Succinyl-CoA + Enzyme N6-(dihydrolipoyl)lysine. Reaction R02570. No gene is listed for this step.
3) Enzyme N6-(dihydrolipoyl)lysine <=> Enzyme N6-(lipoyl)lysine. Reaction R07618. No gene is listed for this step.
* Alternative to steps 1-2: 2-Oxoglutarate <=> Succinyl-CoA. 2 Reduced ferredoxin + Succinyl-CoA + CO2 + 2 H+ <=> 2 Oxidized ferredoxin + 2-Oxoglutarate + CoA (R01197, EC 1.2.7.11, 1.2.7.3). Catalysed by 2-oxoglutarate/2-oxoacid ferredoxin oxidoreductase subunit alpha: oorA (CSUB8523_0960); 2-oxoglutarate/2-oxoacid ferredoxin oxidoreductase subunit beta: oorB (CSUB8523_0959); 2-oxoglutarate ferredoxin oxidoreductase subunit delta: oorD (CSUB8523_0961); 2-oxoglutarate ferredoxin oxidoreductase subunit gamma: oorC (CSUB8523_0958).
4) Succinyl-CoA <=> Succinate. Reaction R00405 or R00432 or R00727 or R10343. No gene is listed for this step.
5) Succinate <=> Fumarate. Quinone + Succinate <=> Hydroquinone + Fumarate (R02164, EC 1.3.5.1). Catalysed by succinate dehydrogenase flavoprotein subunit: frdA (CSUB8523_0348); succinate dehydrogenase iron-sulfur subunit: frdB (CSUB8523_0349); succinate dehydrogenase subunit C: frdC (CSUB8523_0347).
6) Fumarate <=> (S)-Malate. (S)-Malate <=> Fumarate + H2O (R01082, EC 4.2.1.2). Catalysed by fumarate hydratase, class II: fumC (CSUB8523_0442).
7) (S)-Malate <=> Oxaloacetate. (S)-Malate + NAD+ <=> Oxaloacetate + NADH + H+ (R00342, EC 1.1.1.37). Catalysed by malate dehydrogenase: mdh (CSUB8523_0962). Alternatively: (S)-Malate + Quinone <=> Oxaloacetate + Hydroquinone (R00361, EC 1.1.5.4). Catalysed by malate dehydrogenase (quinone): mqo (CSUB8523_0501).

[Reaction sequence 43 (genes listed for only part of it)]
1) UDP <=> dUDP. Reaction R02018 (nrdA, nrdB), as in step 7 of reaction sequence 4.
2) dUDP <=> dUTP. Reaction R02331 (ndk), as in step 8 of reaction sequence 4.
3) dUTP <=> dUMP. Reaction R02100. No gene is listed for this step.
4) dUMP <=> dTMP. 5,10-Methylenetetrahydrofolate + dUMP + NADPH + H+ <=> Tetrahydrofolate + dTMP + NADP+ (R06613, EC 2.1.1.148). Catalysed by thymidylate synthase (FAD): thyX (CSUB8523_0009).
5) dTMP <=> dTDP. ATP + dTMP <=> ADP + dTDP (R02094, EC 2.7.4.9). Catalysed by dTMP kinase: tmk (CSUB8523_0880).
6) dTDP <=> dTTP. ATP + dTDP <=> ADP + dTTP (R02093, EC 2.7.4.6). Catalysed by nucleoside-diphosphate kinase: ndk.

[Reaction sequence 44 (genes listed for only part of it)]
1) L-Valine <=> 3-Methyl-2-oxobutanoic acid. Reaction R01214 (ilvE), as in step 5 of reaction sequence 1.
2) 3-Methyl-2-oxobutanoic acid <=> 2-Dehydropantoate. 5,10-Methylenetetrahydrofolate + 3-Methyl-2-oxobutanoic acid + H2O <=> Tetrahydrofolate + 2-Dehydropantoate (R01226, EC 2.1.2.11). Catalysed by 3-methyl-2-oxobutanoate hydroxymethyltransferase: panB (CSUB8523_1670).
3) 2-Dehydropantoate <=> (R)-Pantoate. Reaction R02472. No gene is listed for this step.
4) New starting compound: L-Aspartate <=> beta-Alanine. L-Aspartate <=> beta-Alanine + CO2 (R00489, EC 4.1.1.11). Catalysed by aspartate 1-decarboxylase: panD (CSUB8523_1668).
5) (R)-Pantoate + beta-Alanine <=> Pantothenate. ATP + (R)-Pantoate + beta-Alanine <=> AMP + Diphosphate + Pantothenate (R02473, EC 6.3.2.1). Catalysed by pantoate--beta-alanine ligase: panC (CSUB8523_1669).

[Reaction sequence 45 (genes listed for only part of it)]
1) D-Erythrose 4-phosphate <=> 4-Phospho-D-erythronate. Reaction R01825. No gene is listed for this step.
2) 4-Phospho-D-erythronate <=> 2-Oxo-3-hydroxy-4-phosphobutanoate. Reaction R04210. No gene is listed for this step.
3) 2-Oxo-3-hydroxy-4-phosphobutanoate <=> O-Phospho-4-hydroxy-L-threonine. O-Phospho-4-hydroxy-L-threonine + 2-Oxoglutarate <=> 2-Oxo-3-hydroxy-4-phosphobutanoate + L-Glutamate (R05085, EC 2.6.1.52). Catalysed by phosphoserine aminotransferase: serC.
4) O-Phospho-4-hydroxy-L-threonine <=> 2-Amino-3-oxo-4-phosphonooxybutyrate. O-Phospho-4-hydroxy-L-threonine + NAD+ <=> 2-Amino-3-oxo-4-phosphonooxybutyrate + NADH + H+ (R05681, EC 1.1.1.262). Catalysed by 4-hydroxythreonine-4-phosphate dehydrogenase: pdxA (CSUB8523_1201).
5) 2-Amino-3-oxo-4-phosphonooxybutyrate <=> 3-Amino-2-oxopropyl phosphate. 2-Amino-3-oxo-4-phosphonooxybutyrate <=> 3-Amino-2-oxopropyl phosphate + CO2 (R07406, EC 1.1.1.262). Catalysed by 4-hydroxythreonine-4-phosphate dehydrogenase: pdxA.
6) 3-Amino-2-oxopropyl phosphate <=> Pyridoxine phosphate. 3-Amino-2-oxopropyl phosphate + 1-Deoxy-D-xylulose 5-phosphate <=> Pyridoxine phosphate + Orthophosphate + 2 H2O (R05838, EC 2.6.99.2). Catalysed by pyridoxine 5-phosphate synthase: pdxJ (CSUB8523_1202).
7) Pyridoxine phosphate <=> Pyridoxal phosphate. Reaction R00278. No gene is listed for this step.

[Reaction sequence 46 (genes listed for only part of it)]
1) AMP <=> IMP. Reaction R00181. No gene is listed for this step.
2) IMP <=> Inosine. IMP + H2O <=> Inosine + Orthophosphate (R01126, EC 3.1.3.5). Catalysed by 5'/3'-nucleotidase: surE (CSUB8523_1665).
3) From the substrate of step 1: AMP <=> Adenosine. AMP + H2O <=> Adenosine + Orthophosphate (R00183, EC 3.1.3.5). Catalysed by 5'/3'-nucleotidase: surE.
4) Adenosine <=> Inosine. Adenosine + H2O <=> Inosine + Ammonia (R01560, EC 3.5.4.4). Catalysed by purine-nucleoside/S-methyl-5'-thioadenosine phosphorylase / adenosine deaminase: CSUB8523_1371.
5) Inosine <=> Hypoxanthine. Inosine + Orthophosphate <=> Hypoxanthine + alpha-D-Ribose 1-phosphate (R01863, EC 2.4.2.1). Catalysed by purine-nucleoside/S-methyl-5'-thioadenosine phosphorylase / adenosine deaminase: CSUB8523_1371.
6) Hypoxanthine <=> Xanthine. Reaction R01768 or R01769. No gene is listed for this step.
7) Xanthine <=> Urate. Reaction R02103 or R02107. No gene is listed for this step.

[Reaction sequence 47 (genes listed for only part of it)]
1) Ammonia <=> L-Glutamine. ATP + L-Glutamate + Ammonia <=> ADP + Orthophosphate + L-Glutamine (R00253, EC 6.3.1.2). Catalysed by glutamine synthetase: glnA (CSUB8523_1277).
2) L-Glutamine <=> Carbamoyl phosphate. Reaction R00575 (carB, carA), as in step 1 of reaction sequence 41.
3) Carbamoyl phosphate <=> L-Citrulline. Reaction R01398. No gene is listed for this step.
4) L-Citrulline <=> N-(L-Arginino)succinate. ATP + L-Citrulline + L-Aspartate <=> AMP + Diphosphate + N-(L-Arginino)succinate (R01954, EC 6.3.4.5). Catalysed by argininosuccinate synthase: argG (CSUB8523_0892).
5) N-(L-Arginino)succinate <=> L-Arginine. N-(L-Arginino)succinate <=> Fumarate + L-Arginine (R01086, EC 4.3.2.1). Catalysed by argininosuccinate lyase: argH (CSUB8523_0288).
6) L-Arginine <=> CO2 + Ammonia. Reaction R13308. No gene is listed for this step.

[Reaction sequence 48]
1) Chorismate <=> Prephenate (R01715, EC 5.4.99.5). Catalysed by chorismate mutase / prephenate dehydratase: pheA (CSUB8523_1638).
2) Prephenate <=> 3-(4-Hydroxyphenyl)pyruvate. Prephenate + NAD+ <=> 3-(4-Hydroxyphenyl)pyruvate + CO2 + NADH + H+ (R01728, EC 1.3.1.12). Catalysed by prephenate dehydrogenase: tyrA (CSUB8523_0217).
3) 3-(4-Hydroxyphenyl)pyruvate <=> L-Tyrosine. L-Tyrosine + 2-Oxoglutarate <=> 3-(4-Hydroxyphenyl)pyruvate + L-Glutamate (R00734, EC 2.6.1.1, 2.6.1.9). Catalysed by aspartate aminotransferase: aspB (CSUB8523_0608); histidinol-phosphate aminotransferase: hisC.

[Reaction sequence 49]
1) Dimethylallyl diphosphate + Isopentenyl diphosphate <=> Geranyl diphosphate. Dimethylallyl diphosphate + Isopentenyl diphosphate <=> Diphosphate + Geranyl diphosphate (R01658, EC 2.5.1.1). Catalysed by geranylgeranyl diphosphate synthase, type II: ispA (CSUB8523_0120).
2) Geranyl diphosphate + Isopentenyl diphosphate <=> trans,trans-Farnesyl diphosphate. Geranyl diphosphate + Isopentenyl diphosphate <=> Diphosphate + trans,trans-Farnesyl diphosphate (R02003, EC 2.5.1.10). Catalysed by geranylgeranyl diphosphate synthase, type II: ispA.
3) trans,trans-Farnesyl diphosphate + Isopentenyl diphosphate <=> Geranylgeranyl diphosphate. trans,trans-Farnesyl diphosphate + Isopentenyl diphosphate <=> Diphosphate + Geranylgeranyl diphosphate (R02061, EC 2.5.1.29). Catalysed by geranylgeranyl diphosphate synthase, type II: ispA.

[Reaction sequence 50 (genes listed for only part of it)]
1) Tetrahydrofolate <=> 5,10-Methylenetetrahydrofolate. 5,10-Methylenetetrahydrofolate + Glycine + H2O <=> Tetrahydrofolate + L-Serine (R00945, EC 2.1.2.1). Catalysed by glycine hydroxymethyltransferase: glyA (CSUB8523_0510).
2) 5,10-Methylenetetrahydrofolate <=> 5,10-Methenyltetrahydrofolate. 5,10-Methylenetetrahydrofolate + NADP+ <=> 5,10-Methenyltetrahydrofolate + NADPH (R01220, EC 1.5.1.5). Catalysed by methylenetetrahydrofolate dehydrogenase (NADP+) / methenyltetrahydrofolate cyclohydrolase: folD (CSUB8523_0606).
3) 5,10-Methenyltetrahydrofolate <=> 10-Formyltetrahydrofolate. 5,10-Methenyltetrahydrofolate + H2O <=> 10-Formyltetrahydrofolate + H+ (R01655, EC 3.5.4.9). Catalysed by methylenetetrahydrofolate dehydrogenase (NADP+) / methenyltetrahydrofolate cyclohydrolase: folD.
4) 10-Formyltetrahydrofolate <=> Tetrahydrofolate. Reaction R00943. No gene is listed for this step.

[Reaction sequence 51 (genes listed for only part of it)]
1) L-Methionine <=> S-Adenosyl-L-methionine. Orthophosphate + Diphosphate + S-Adenosyl-L-methionine <=> ATP + L-Methionine + H2O (R00177, EC 2.5.1.6). Catalysed by S-adenosylmethionine synthetase: metK (CSUB8523_1322).
2) S-Adenosyl-L-methionine <=> S-Adenosyl-L-homocysteine. S-Adenosyl-L-methionine + DNA cytosine <=> S-Adenosyl-L-homocysteine + 5-Methylcytosine in DNA (R04858, EC 2.1.1.37). Catalysed by DNA (cytosine-5)-methyltransferase 1: CSUB8523_0227.
3) S-Adenosyl-L-homocysteine <=> L-Homocysteine. Reaction R00192. No gene is listed for this step.
4) L-Serine + L-Homocysteine <=> L-Cystathionine. Reaction R01290. No gene is listed for this step.

[Reaction sequence 52 (genes listed for only part of it)]
1) alpha-D-Glucose <=> alpha-D-Glucose 6-phosphate. Reaction R01786 or R02189. No gene is listed for this step.
2) alpha-D-Glucose 6-phosphate <=> D-Glucose 1-phosphate. D-Glucose 1-phosphate <=> alpha-D-Glucose 6-phosphate (R00959, EC 5.4.2.2). Catalysed by phosphomannomutase / phosphoglucomutase: CSUB8523_0266.
3) D-Glucose 1-phosphate <=> UDP-glucose. UTP + D-Glucose 1-phosphate <=> Diphosphate + UDP-glucose (R00289, EC 2.7.7.9). Catalysed by UTP--glucose-1-phosphate uridylyltransferase: galU (CSUB8523_0256).

[Reaction sequence 53 (genes listed for only part of it)]
1) GMP <=> Guanosine. GMP + H2O <=> Guanosine + Orthophosphate (R01227, EC 3.1.3.5). Catalysed by 5'/3'-nucleotidase: surE.
2) Guanosine <=> Guanine. Guanosine + Orthophosphate <=> Guanine + alpha-D-Ribose 1-phosphate (R02147, EC 2.4.2.1). Catalysed by purine-nucleoside/S-methyl-5'-thioadenosine phosphorylase / adenosine deaminase: CSUB8523_1371.
3) Guanine <=> Xanthine. Reaction R01676. No gene is listed for this step.
4) Xanthine <=> Urate. Reaction R02103 or R02107. No gene is listed for this step.

[Reaction sequence 54 (genes listed for only part of it)]
1) Sedoheptulose 7-phosphate <=> D-glycero-alpha-D-manno-Heptose 7-phosphate (R09769, EC 5.3.1.28). Catalysed by D-sedoheptulose 7-phosphate isomerase: gmhA.
2) D-glycero-alpha-D-manno-Heptose 7-phosphate <=> D-glycero-alpha-D-manno-Heptose 1,7-bisphosphate. Reaction R09770. No gene is listed for this step.
3) D-glycero-alpha-D-manno-Heptose 1,7-bisphosphate <=> D-glycero-alpha-D-manno-Heptose 1-phosphate. D-glycero-alpha-D-manno-Heptose 1,7-bisphosphate + H2O <=> D-glycero-alpha-D-manno-Heptose 1-phosphate + Orthophosphate (R09771, EC 3.1.3.83). Catalysed by D-glycero-D-manno-heptose 1,7-bisphosphate phosphatase: gmhB.
4) D-glycero-alpha-D-manno-Heptose 1-phosphate <=> GDP-D-glycero-alpha-D-manno-heptose. Reaction R09772. No gene is listed for this step.

[Further reactions]
* Acetoacetyl-[acp] <=> (3R)-3-Hydroxybutanoyl-[acyl-carrier protein]. (3R)-3-Hydroxybutanoyl-[acyl-carrier protein] + NADP+ <=> Acetoacetyl-[acp] + NADPH + H+ (R04533, EC 1.1.1.100). Catalysed by 3-oxoacyl-[acyl-carrier protein] reductase: CSUB8523_0270, fabG, ptmA.
* (3R)-3-Hydroxybutanoyl-[acyl-carrier protein] <=> But-2-enoyl-[acyl-carrier protein]. (3R)-3-Hydroxybutanoyl-[acyl-carrier protein] <=> But-2-enoyl-[acyl-carrier protein] + H2O (R04428, EC 4.2.1.59). Catalysed by 3-hydroxyacyl-[acyl-carrier-protein] dehydratase: fabZ.
* Butyryl-[acp] + Malonyl-[acyl-carrier protein] <=> 3-Oxohexanoyl-[acp]. Butyryl-[acp] + Malonyl-[acyl-carrier protein] <=> 3-Oxohexanoyl-[acp] + CO2 + Acyl-carrier protein (R04952, EC 2.3.1.179). Catalysed by 3-oxoacyl-[acyl-carrier-protein] synthase II: fabF.
* 3-Oxohexanoyl-[acp] <=> (3R)-3-Hydroxyhexanoyl-[acyl-carrier protein]. (3R)-3-Hydroxyhexanoyl-[acyl-carrier protein] + NADP+ <=> 3-Oxohexanoyl-[acp] + NADPH + H+ (R04953, EC 1.1.1.100). Catalysed by 3-oxoacyl-[acyl-carrier protein] reductase: CSUB8523_0270, fabG, ptmA.
* (3R)-3-Hydroxyhexanoyl-[acyl-carrier protein] <=> trans-Hex-2-enoyl-[acp]. (3R)-3-Hydroxyhexanoyl-[acyl-carrier protein] <=> trans-Hex-2-enoyl-[acp] + H2O (R04954, EC 4.2.1.59). Catalysed by 3-hydroxyacyl-[acyl-carrier-protein] dehydratase: fabZ.
* Hexanoyl-[acp] + Malonyl-[acyl-carrier protein] <=> 3-Oxooctanoyl-[acp]. Hexanoyl-[acp] + Malonyl-[acyl-carrier protein] <=> 3-Oxooctanoyl-[acp] + CO2 + Acyl-carrier protein (R04957, EC 2.3.1.179). Catalysed by 3-oxoacyl-[acyl-carrier-protein] synthase II: fabF.
* 3-Oxooctanoyl-[acp] <=> (3R)-3-Hydroxyoctanoyl-[acyl-carrier protein]. (3R)-3-Hydroxyoctanoyl-[acyl-carrier protein] + NADP+ <=> 3-Oxooctanoyl-[acp] + NADPH + H+ (R04536, EC 1.1.1.100). Catalysed by 3-oxoacyl-[acyl-carrier protein] reductase: CSUB8523_0270, fabG, ptmA.
* (3R)-3-Hydroxyoctanoyl-[acyl-carrier protein] <=> trans-Oct-2-enoyl-[acp]. (3R)-3-Hydroxyoctanoyl-[acyl-carrier protein] <=> trans-Oct-2-enoyl-[acp] + H2O (R04537, EC 4.2.1.59). Catalysed by 3-hydroxyacyl-[acyl-carrier-protein] dehydratase: fabZ.
* Octanoyl-[acp] + Malonyl-[acyl-carrier protein] <=> 3-Oxodecanoyl-[acp]. Octanoyl-[acp] + Malonyl-[acyl-carrier protein] <=> 3-Oxodecanoyl-[acp] + CO2 + Acyl-carrier protein (R04960, EC 2.3.1.179). Catalysed by 3-oxoacyl-[acyl-carrier-protein] synthase II: fabF.
* 3-Oxodecanoyl-[acp] <=> (3R)-3-Hydroxydecanoyl-[acyl-carrier protein]. (3R)-3-Hydroxydecanoyl-[acyl-carrier protein] + NADP+ <=> 3-Oxodecanoyl-[acp] + NADPH (R04534, EC 1.1.1.100). Catalysed by 3-oxoacyl-[acyl-carrier protein] reductase: CSUB8523_0270, fabG, ptmA.
* (3R)-3-Hydroxydecanoyl-[acyl-carrier protein] <=> trans-Dec-2-enoyl-[acp]. (3R)-3-Hydroxydecanoyl-[acyl-carrier protein] <=> trans-Dec-2-enoyl-[acp] + H2O (R04535, EC 4.2.1.59). Catalysed by 3-hydroxyacyl-[acyl-carrier-protein] dehydratase: fabZ.
* Decanoyl-[acp] + Malonyl-[acyl-carrier protein] <=> 3-Oxododecanoyl-[acp]. Decanoyl-[acp] + Malonyl-[acyl-carrier protein] <=> 3-Oxododecanoyl-[acp] + CO2 + Acyl-carrier protein (R04963, EC 2.3.1.179). Catalysed by 3-oxoacyl-[acyl-carrier-protein] synthase II: fabF.
* 3-Oxododecanoyl-[acp] <=> (3R)-3-Hydroxydodecanoyl-[acyl-carrier protein]. (3R)-3-Hydroxydodecanoyl-[acyl-carrier protein] + NADP+ <=> 3-Oxododecanoyl-[acp] + NADPH + H+ (R04964, EC 1.1.1.100). Catalysed by 3-oxoacyl-[acyl-carrier protein] reductase: CSUB8523_0270, fabG, ptmA.
* (3R)-3-Hydroxydodecanoyl-[acyl-carrier protein] <=> trans-Dodec-2-enoyl-[acp]. (3R)-3-Hydroxydodecanoyl-[acyl-carrier protein] <=> trans-Dodec-2-enoyl-[acp] + H2O (R04965, EC 4.2.1.59). Catalysed by 3-hydroxyacyl-[acyl-carrier-protein] dehydratase: fabZ.
* Dodecanoyl-[acyl-carrier protein] + Malonyl-[acyl-carrier protein] <=> 3-Oxotetradecanoyl-[acp]. Dodecanoyl-[acyl-carrier protein] + Malonyl-[acyl-carrier protein] <=> 3-Oxotetradecanoyl-[acp] + CO2 + Acyl-carrier protein (R04726, EC 2.3.1.179). Catalysed by 3-oxoacyl-[acyl-carrier-protein] synthase II: fabF.
* 3-Oxotetradecanoyl-[acp] <=> (3R)-3-Hydroxytetradecanoyl-[acyl-carrier protein]. (3R)-3-Hydroxytetradecanoyl-[acyl-carrier protein] + NADP+ <=> 3-Oxotetradecanoyl-[acp] + NADPH + H+ (R04566, EC 1.1.1.100). Catalysed by 3-oxoacyl-[acyl-carrier protein] reductase: CSUB8523_0270, fabG, ptmA.
* (3R)-3-Hydroxytetradecanoyl-[acyl-carrier protein] <=> trans-Tetradec-2-enoyl-[acp]. (3R)-3-Hydroxytetradecanoyl-[acyl-carrier protein] <=> trans-Tetradec-2-enoyl-[acp] + H2O (R04568, EC 4.2.1.59). Catalysed by 3-hydroxyacyl-[acyl-carrier-protein] dehydratase: fabZ.
* Tetradecanoyl-[acp] + Malonyl-[acyl-carrier protein] <=> 3-Oxohexadecanoyl-[acp]. Tetradecanoyl-[acp] + Malonyl-[acyl-carrier protein] <=> 3-Oxohexadecanoyl-[acp] + CO2 + Acyl-carrier protein (R04968, EC 2.3.1.179). Catalysed by 3-oxoacyl-[acyl-carrier-protein] synthase II: fabF.

This pathway is Metabolic pathways - Campylobacter subantarcticus LMG 24377.
KEGG pathway csf01100
